Fatty acid biosynthesis in Arabidopsis thaliana
Subsystem of AraRoot (ssbio/AraRoot), a genome-scale metabolic model of Arabidopsis thaliana. It holds 54 reactions and 56 genes.
The model file names no subsystems; reactions are grouped by the subsystem or pathway that their identifiers have in BiGG, VMH, KEGG or MetaCyc, so a group may be only a fragment of its pathway.

1. dodecanoyl-[acyl-carrier-protein]:malonyl-[acyl-carrier-protein] (R04726[R,c,GS1])
   Malonyl-acyl-carrierprotein- + Dodecanoyl-ACP => ACP + CO2 + 3-oxotetradecanoyl-acp  (cytosol)
   Genes: KAS III [AT1G62640]

2. acetyl-CoA:[acyl-carrier-protein] S-acetyltransferase (R01624[R,c,GS1])
   Acetyl-ACP + CoA <=> ACP + Acetyl-CoA  (cytosol)
   Genes: AT2G04540

3. Acetyl-CoA:carbon-dioxide ligase (ADP-forming) (R00742[R,c,GS1])
   H2CO3 + Acetyl-CoA + ATP => Malonyl-CoA + Phosphate + ADP  (cytosol)

4. dodecanoyl-[acyl-carrier-protein]:malonyl-[acyl-carrier-protein] (R04726[R,m,GS1])
   Malonyl-acyl-carrierprotein- + Dodecanoyl-ACP => ACP + CO2 + 3-oxotetradecanoyl-acp  (mitochondrion)
   Genes: KAS III [AT1G62640]

5. dodecanoyl-[acyl-carrier-protein]:malonyl-[acyl-carrier-protein] (R04726[R,x,GS1])
   Malonyl-acyl-carrierprotein- + Dodecanoyl-ACP => ACP + CO2 + 3-oxotetradecanoyl-acp  (compartment x)
   Genes: KAS III [AT1G62640]

6. butyryl-[acyl-carrier protein]:malonyl-[acyl-carrier-protein] (R04952[R,c,GS1])
   Malonyl-acyl-carrierprotein- + Butyryl-ACP => ACP + CO2 + 3-Oxohexanoyl-[acp]  (cytosol)
   Genes: KAS III [AT1G62640]

7. butyryl-[acyl-carrier protein]:malonyl-[acyl-carrier-protein] (R04952[R,m,GS1])
   Malonyl-acyl-carrierprotein- + Butyryl-ACP => ACP + CO2 + 3-Oxohexanoyl-[acp]  (mitochondrion)
   Genes: KAS III [AT1G62640]

8. Decanoyl-[acyl-carrier protein]:malonyl-[acyl-carrier-protein] (R04963[R,c,GS1])
   Malonyl-acyl-carrierprotein- + Decanoyl-ACP => ACP + CO2 + 3-oxododecanoyl-acp  (cytosol)
   Genes: KAS III [AT1G62640]

9. Decanoyl-[acyl-carrier protein]:malonyl-[acyl-carrier-protein] (R04963[R,m,GS1])
   Malonyl-acyl-carrierprotein- + Decanoyl-ACP => ACP + CO2 + 3-oxododecanoyl-acp  (mitochondrion)
   Genes: KAS III [AT1G62640]

10. Decanoyl-[acyl-carrier protein]:malonyl-[acyl-carrier-protein] (R04963[R,x,GS1])
   Malonyl-acyl-carrierprotein- + Decanoyl-ACP => ACP + CO2 + 3-oxododecanoyl-acp  (compartment x)
   Genes: KAS III [AT1G62640]

11. Hexadecanoyl-[acyl-carrier protein]:malonyl-CoA (R04969[R,m,GS1])
   (2E)-Hexadecenoyl-[acp] + NADH + H+ => hexadecanoyl-acp + NAD  (mitochondrion)
   Genes: MOD1 [AT2G05990]

12. rxn07579 (R07765[R,c,GS1])
   Stearoyl-[acyl-carrier protein] + NAD <=> (2E)-Octadecenoyl-[acp] + NADH + H+  (cytosol)
   Genes: CER10 [AT3G55360]

13. Palmitate:CoA ligase (AMP-forming) (R01280[R,p,GS1])
   CoA + Palmitate + ATP <=> PPi + Palmitoyl-CoA + AMP  (compartment p)
   Genes: LACS2 [AT1G49430] or LACS3 [AT1G64400] or LACS9 [AT1G77590] or LACS8 [AT2G04350] or LACS1 [AT2G47240] or LACS6 [AT3G05970] or AAE16 [AT3G23790] or AT4G11030 or AAE15 [AT4G14070] or LACS4 [AT4G23850] or LACS7 [AT5G27600]

14. acetyl-CoA:[acyl-carrier-protein] S-acetyltransferase (R01624[R,p,GS1])
   ACP + Acetyl-CoA <=> Acetyl-ACP + CoA  (compartment p)
   Genes: AT2G04540

15. Acyl-[acyl-carrier-protein]:malonyl-[acyl-carrier-protein] (R04355[R,p,GS1])
   Malonyl-acyl-carrierprotein- + Acetyl-ACP => ACP + CO2 + Acetoacetyl-ACP  (compartment p)
   Genes: KAS III [AT1G62640]

16. malonyl-ACP:[acyl-carrier-protein] transferase (R01626[R,p,GS1])
   ACP + Malonyl-CoA => Malonyl-acyl-carrierprotein- + CoA  (compartment p)
   Genes: EMB3147 [AT2G30200]

17. dodecanoyl-[acyl-carrier-protein]:malonyl-[acyl-carrier-protein] (R04726[R,p,GS1])
   Malonyl-acyl-carrierprotein- + Dodecanoyl-ACP => ACP + CO2 + 3-oxotetradecanoyl-acp  (compartment p)
   Genes: KAS III [AT1G62640]

18. (3R)-3-Hydroxytetradecanoyl-[acyl-carrier-protein]:NADP+ (R04566[R,p,GS1])
   3-oxotetradecanoyl-acp + NADPH + H+ => HMA + NADP  (compartment p)
   Genes: AT1G24360 or AT3G03980 or AT3G04000 or AT4G13180 or AT5G18210

19. (3R)-3-Hydroxypalmitoyl-[acyl-carrier-protein] hydro-lyase (R04568[R,p,GS1])
   HMA => H2O + (2E)-Tetradecenoyl-[acp]  (compartment p)
   Genes: AT2G22230 or AT5G10160

20. Tetradecanoyl-[acyl-carrier protein]:malonyl-CoA (R04967[R,p,GS1])
   (2E)-Tetradecenoyl-[acp] + NADH + H+ => Myristoyl-ACP + NAD  (compartment p)
   Genes: MOD1 [AT2G05990]

21. Tetradecanoyl-[acyl-carrier protein]:malonyl-[acyl-carrier-protein] (R04968[R,p,GS1])
   Myristoyl-ACP + Malonyl-acyl-carrierprotein- => 3-oxohexadecanoyl-acp + CO2 + ACP  (compartment p)
   Genes: KAS III [AT1G62640]

22. (3R)-3-Hydroxypalmitoyl-[acyl-carrier-protein]:NADP+ oxidoreductase (R04543[R,p,GS1])
   H+ + NADPH + 3-oxohexadecanoyl-acp => NADP + R-3-hydroxypalmitoyl-acyl-carrierprotein-  (compartment p)
   Genes: AT1G24360 or AT3G03980 or AT3G04000 or AT4G13180 or AT5G18210

23. (3R)-3-Hydroxypalmitoyl-[acyl-carrier-protein] hydro-lyase (R04544[R,p,GS1])
   R-3-hydroxypalmitoyl-acyl-carrierprotein- => (2E)-Hexadecenoyl-[acp] + H2O  (compartment p)
   Genes: AT2G22230 or AT5G10160

24. Hexadecanoyl-[acyl-carrier protein]:malonyl-CoA (R04969[R,p,GS1])
   H+ + NADH + (2E)-Hexadecenoyl-[acp] => NAD + hexadecanoyl-acp  (compartment p)
   Genes: MOD1 [AT2G05990]

25. Oleoyl-[acyl-carrier-protein] hydrolase (R01706[R,p,GS1])
   H2O + hexadecanoyl-acp => Palmitate + ACP  (compartment p)
   Genes: FATB [AT1G08510] or FaTA [AT3G25110] or AT4G13050

26. 3oxoacyl-acp synthase (c18:0) (R07762[R,p,GS1])
   Malonyl-acyl-carrierprotein- + hexadecanoyl-acp => CO2 + ACP + 3-Oxostearoyl-[acp]  (compartment p)
   Genes: KCS1 [AT1G01120] or KCS2 [AT1G04220] or KCS3 [AT1G07720] or KCS4 [AT1G19440] or KCS5 [AT1G25450] or KCS6 [AT1G68530] or KCS7 [AT1G71160] or FAB1 [AT1G74960] or AT2G04540 or KCS8 [AT2G15090] or KCS9 [AT2G16280] or KCS10 [AT2G26250] or KCS11 [AT2G26640] or KCS12 [AT2G28630] or KCS13 [AT2G46720] or KCS14 [AT3G10280] or KCS15 [AT3G52160] or KCS16 [AT4G34250] or KCS17 [AT4G34510] or KCS18 [AT4G34520] or KCS19 [AT5G04530] or KCS20 [AT5G43760] or KASI [AT5G46290] or KCS21 [AT5G49070]

27. 3oxoacyl-acp reductase (c18:0) (R07763[R,p,GS1])
   H+ + NADPH + 3-Oxostearoyl-[acp] => NADP + 3-Hydroxystearoyl-[acp]  (compartment p)
   Genes: AT1G24360 or AT3G03980 or AT3G04000 or AT4G13180 or AT5G18210

28. 3hydroxyacyl-acp dehydratase (c18:0) (R07764[R,p,GS1])
   3-Hydroxystearoyl-[acp] => H2O + (2E)-Octadecenoyl-[acp]  (compartment p)

29. rxn07579 (R07765[R,p,GS1])
   H+ + NADH + (2E)-Octadecenoyl-[acp] => NAD + Stearoyl-[acyl-carrier protein]  (compartment p)
   Genes: CER10 [AT3G55360]

30. Acyl-[acyl-carrier-protein],hydrogen-donor:oxygen oxidoreductase (R03370[R,p,GS1])
   Stearoyl-[acyl-carrier protein] + 2 Reducedferredoxin + O2 + 2 H+ <=> Octadecenoyl-ACP + 2 Oxidizedferredoxin + 2 H2O  (compartment p)
   Genes: FTM1 [AT1G43800] or SSI2 [AT2G43710] or AT3G02610 or AT3G02620 or AT3G02630 or AT5G16230 or AT5G16240

31. Oleoyl-[acyl-carrier-protein] hydrolase (R02814[R,p,GS1])
   H2O + Octadecenoyl-ACP => Oleate + ACP  (compartment p)
   Genes: FATB [AT1G08510] or FaTA [AT3G25110] or AT4G13050

32. fatty-acyl-ACP hydrolase (R08163[R,p,GS1])
   H2O + Stearoyl-[acyl-carrier protein] => ocdca + ACP  (compartment p)
   Genes: FATB [AT1G08510] or FaTA [AT3G25110] or AT4G13050

33. rxn12017 (R08161[R,p,GS1])
   hexadecanoyl-acp + 2 Reducedferredoxin + O2 + 2 H+ => hexadecenoyl-[acyl-carrier protein] + 2 Oxidizedferredoxin + 2 H2O  (compartment p)
   Genes: FTM1 [AT1G43800] or SSI2 [AT2G43710] or AT3G02610 or AT3G02620 or AT3G02630 or AT5G16230 or AT5G16240

34. rxn11699 (R08162[R,p,GS1])
   H2O + hexadecenoyl-[acyl-carrier protein] => Palmitoleic acid + ACP  (compartment p)
   Genes: FATB [AT1G08510] or FaTA [AT3G25110] or AT4G13050

35. butyryl-[acyl-carrier protein]:malonyl-[acyl-carrier-protein] (R04952[R,p,GS1])
   Malonyl-acyl-carrierprotein- + Butyryl-ACP => ACP + CO2 + 3-Oxohexanoyl-[acp]  (compartment p)
   Genes: KAS III [AT1G62640]

36. (3R)-3-Hydroxyhexanoyl-[acyl-carrier-protein]:NADP+ oxidoreductase (R04953[R,p,GS1])
   3-Oxohexanoyl-[acp] + NADPH + H+ => D-3-Hydroxyhexanoyl-[acp] + NADP  (compartment p)
   Genes: AT1G24360 or AT3G03980 or AT3G04000 or AT4G13180 or AT5G18210

37. (3R)-3-Hydroxybutanoyl-[acyl-carrier-protein] hydro-lyase (R04954[R,p,GS1])
   D-3-Hydroxyhexanoyl-[acp] <=> H2O + (2E)-Hexenoyl-[acp]  (compartment p)
   Genes: AT2G22230 or AT5G10160

38. Hexanoyl-[acyl-carrier protein]:malonyl-CoA (R04955[R,p,GS1])
   (2E)-Hexenoyl-[acp] + NADH + H+ => Hexanoyl-ACP + NAD  (compartment p)
   Genes: MOD1 [AT2G05990]

39. hexanoyl-[acyl-carrier protein]:malonyl-[acyl-carrier-protein] (R04957[R,p,GS1])
   Hexanoyl-ACP + Malonyl-acyl-carrierprotein- => 3-oxooctanoyl-acp + CO2 + ACP  (compartment p)
   Genes: KAS III [AT1G62640]

40. (3R)-3-Hydroxyoctanoyl-[acyl-carrier-protein]:NADP+ oxidoreductase (R04536[R,p,GS1])
   3-oxooctanoyl-acp + NADPH + H+ => (R)-3-Hydroxyoctanoyl-[acyl-carrier protein] + NADP  (compartment p)
   Genes: AT1G24360 or AT3G03980 or AT3G04000 or AT4G13180 or AT5G18210

41. (3R)-3-Hydroxybutanoyl-[acyl-carrier-protein] hydro-lyase (R04537[R,p,GS1])
   (R)-3-Hydroxyoctanoyl-[acyl-carrier protein] => (2E)-Octenoyl-[acp] + H2O  (compartment p)
   Genes: AT2G22230 or AT5G10160

42. Octanoyl-[acyl-carrier protein]:malonyl-CoA (R04958[R,p,GS1])
   (2E)-Octenoyl-[acp] + NADH + H+ => Octanoyl-ACP + NAD  (compartment p)
   Genes: MOD1 [AT2G05990]

43. Octanoyl-[acyl-carrier protein]:malonyl-[acyl-carrier-protein] (R04960[R,p,GS1])
   Octanoyl-ACP + Malonyl-acyl-carrierprotein- => 3-oxodecanoyl-acp + CO2 + ACP  (compartment p)
   Genes: KAS III [AT1G62640]

44. (3R)-3-Hydroxydecanoyl-[acyl-carrier-protein]:NADP+ oxidoreductase (R04534[R,p,GS1])
   3-oxodecanoyl-acp + NADPH => (R)-3-Hydroxydecanoyl-[acyl-carrier protein] + NADP  (compartment p)
   Genes: AT1G24360 or AT3G03980 or AT3G04000 or AT4G13180 or AT5G18210

45. (3R)-3-Hydroxybutanoyl-[acyl-carrier-protein] hydro-lyase (R04535[R,p,GS1])
   (R)-3-Hydroxydecanoyl-[acyl-carrier protein] => (2E)-Decenoyl-[acp] + H2O  (compartment p)
   Genes: AT2G22230 or AT5G10160

46. Decanoyl-[acyl-carrier protein]:malonyl-CoA (R04962[R,p,GS1])
   (2E)-Decenoyl-[acp] + NADPH + H+ => Decanoyl-ACP + NADP  (compartment p)
   Genes: MOD1 [AT2G05990]

47. Decanoyl-[acyl-carrier protein]:malonyl-[acyl-carrier-protein] (R04963[R,p,GS1])
   Malonyl-acyl-carrierprotein- + Decanoyl-ACP => ACP + CO2 + 3-oxododecanoyl-acp  (compartment p)
   Genes: KAS III [AT1G62640]

48. (3R)-3-Hydroxydodecanoyl-[acyl-carrier-protein]:NADP+ oxidoreductase (R04964[R,p,GS1])
   3-oxododecanoyl-acp + NADPH + H+ => D-3-Hydroxydodecanoyl-[acp] + NADP  (compartment p)
   Genes: AT1G24360 or AT3G03980 or AT3G04000 or AT4G13180 or AT5G18210

49. (3R)-3-Hydroxybutanoyl-[acyl-carrier-protein] hydro-lyase (R04965[R,p,GS1])
   D-3-Hydroxydodecanoyl-[acp] => (2E)-Dodecenoyl-[acp] + H2O  (compartment p)
   Genes: AT2G22230 or AT5G10160

50. Dodecanoyl-[acyl-carrier protein]:malonyl-CoA (R04724[R,p,GS1])
   (2E)-Dodecenoyl-[acp] + NADH + H+ => Dodecanoyl-ACP + NAD  (compartment p)
   Genes: MOD1 [AT2G05990]

51. fatty-acyl-ACP hydrolase (R08157[R,p,GS1])
   H2O + Octanoyl-ACP => octanoate + ACP  (compartment p)
   Genes: FATB [AT1G08510]

52. (3R)-3-Hydroxybutanoyl-[acyl-carrier protein]:NADP+ oxidoreductase (R04533[R,p,GS1])
   Acetoacetyl-ACP + NADPH + H+ => (R)-3-Hydroxybutanoyl-[acyl-carrier protein] + NADP  (compartment p)
   Genes: AT1G24360 or AT3G03980 or AT3G04000 or AT4G13180 or AT5G18210

53. (3R)-3-Hydroxybutanoyl-[acyl-carrier-protein] hydro-lyase (R04428[R,p,GS1])
   (R)-3-Hydroxybutanoyl-[acyl-carrier protein] => But-2-enoyl-[acyl-carrier protein] + H2O  (compartment p)
   Genes: AT2G22230 or AT5G10160

54. Butyryl-[acyl-carrier protein]:malonyl-CoA (R04429[R,p,GS1])
   But-2-enoyl-[acyl-carrier protein] + NADH + H+ => Butyryl-ACP + NAD  (compartment p)
   Genes: MOD1 [AT2G05990]